One subsystem of blankName (saracardoso/Metabolic_Models), a genome-scale metabolic model of Homo sapiens: 32 reactions and 31 genes.

1. MAR03986
   2 chitin-component + H2O → chitobiose  (extracellular)
   Genes: CHIT1 or CHIA
   Evidence: PMID 17267599 Closed in the default model.

2. MAR03988, EC 3.2.1.52
   chitobiose + H2O → 2 N-acetylglucosamine  (lysosome)
   Genes: HEXB or HEXD or HEXA
   Evidence: PMID 10481922, 2423070, 6219664, 758959

3. MAR04124, EC 4.1.1.35
   H+ + UDP-glucuronate → CO2 + UDP-xylose  (endoplasmic reticulum)
   Genes: UXS1
   Evidence: PMID 11877387

4. MAR04494, EC 2.7.1.1
   ATP + glucosamine → ADP + glucosamine-6-phosphate + H+  (cytosol)
   Genes: GCK or HKDC1 or HK1 or HK2 or HK3
   Evidence: PMID 16906315, 7061426, 7150652, 8717435 Closed in the default model.

5. MAR04299, EC 3.5.99.6
   glucosamine-6-phosphate + H2O → fructose-6-phosphate + H+ + NH3  (cytosol)
   Genes: GNPDA1 or GNPDA2
   Evidence: PMID 10481053, 12965206, 14484386, 7577655 Closed in the default model.

6. MAR04300, EC 2.6.1.16
   fructose-6-phosphate + glutamine → glucosamine-6-phosphate + glutamate  (cytosol)
   Genes: GFPT2 or GFPT1
   Evidence: PMID 10806197, 1247594

7. MAR04628, EC 2.3.1.4
   acetyl-CoA + glucosamine-6-phosphate → CoA + H+ + N-acetylglucosamine-6-phosphate  (cytosol)
   Genes: GNPNAT1
   Evidence: PMID 10777580, 13428743, 2390284

8. MAR04629, EC 3.5.1.25
   H2O + N-acetylglucosamine-6-phosphate → acetate + glucosamine-6-phosphate  (cytosol)
   Genes: AMDHD2 or CEMP1

9. MAR04631, EC 5.4.2.3
   N-acetylglucosamine-6-phosphate → N-acetylglucosamine-1-phosphate  (cytosol)
   Genes: PGM3
   Evidence: PMID 11004509, 1149741

10. MAR04158, EC 2.7.7.23
   H+ + N-acetylglucosamine-1-phosphate + UTP → PPi + UDP-N-acetylglucosamine  (cytosol)
   Genes: UAP1 or UAP1L1
   Evidence: PMID 6303311

11. MAR04159, EC 5.1.3.7
   UDP-N-acetyl-D-galactosamine ⇌ UDP-N-acetylglucosamine  (cytosol)
   Genes: GALE
   Evidence: PMID 11841944, 2820646, 656081

12. MAR04526, EC 5.1.3.14
   H2O + UDP-N-acetylglucosamine → H+ + N-acetyl-D-mannosamine + UDP  (cytosol)
   Genes: GNE
   Evidence: PMID 10431835, 15748884, 3740419, 4337336, 5063602, 5417402, 9305887, 9305888 Closed in the default model.

13. MAR04527, EC 5.1.3.8
   N-acetyl-D-mannosamine → N-acetylglucosamine  (cytosol)
   Genes: RENBP
   Evidence: PMID 10502668, 11098137, 3977862, 3995085, 6303311, 9990133 Closed in the default model.

14. MAR04524, EC 2.7.1.59
   ATP + N-acetylglucosamine → ADP + H+ + N-acetylglucosamine-6-phosphate  (cytosol)
   Genes: NAGK
   Evidence: PMID 10824116, 9523722

15. MAR04528, EC 2.7.1.60
   ATP + N-acetyl-D-mannosamine → ADP + H+ + N-acetylmannosamine-6-phosphate  (cytosol)
   Genes: GNE
   Evidence: PMID 10431835, 6303311

16. MAR04529, EC 2.5.1.56, 2.5.1.57
   H2O + N-acetylmannosamine-6-phosphate + PEP → N-acetylneuraminate-9-phosphate + Pi  (cytosol)
   Genes: NANS
   Evidence: PMID 10749855, 11886839, 3977862, 6093772

17. MAR04530, EC 3.1.3.29
   H2O + N-acetylneuraminate-9-phosphate → N-acetylneuraminate + Pi  (cytosol)
   Genes: NANP
   Evidence: PMID 16237198, 6093772, 6651781

18. MAR04531, EC 1.14.18.2
   H+ + N-acetylneuraminate + NADH + O2 → H2O + NAD+ + neungc  (cytosol)
   Evidence: PMID 11522391, 12192086

19. MAR04532, EC 2.7.7.43
   CMP-neuNGc + PPi ⇌ CTP + neungc  (cytosol)
   Genes: CMAS
   Evidence: PMID 1577759, 422125, 4288894, 4803836, 9689047

20. MAR08377, EC 2.7.7.43
   CTP + N-acetylneuraminate → CMP-N-acetylneuraminate + PPi  (cytosol)
   Genes: CMAS

21. MAR08373
   N-acetyl-D-mannosamine + pyruvate ⇌ N-acetylneuraminate  (cytosol)
   Genes: NPL

22. MAR04525, EC 5.1.3.14
   H2O + UDP-N-acetylglucosamine → H+ + N-acetyl-D-mannosamine + UDP  (endoplasmic reticulum)
   Genes: GNE
   Evidence: PMID 10431835, 15748884, 3740419, 4337336, 5063602, 5417402, 9305887, 9305888 Closed in the default model.

23. MAR04533, EC 1.14.18.2
   CMP-neuNGc + H2O + NAD+ → CMP-N-acetylneuraminate + H+ + NADH + O2  (cytosol)
   Evidence: PMID 11211935, 2249689, 8112313 Closed in the default model.

24. MAR04534, EC 1.14.18.2
   CMP-neuNGc + H2O + NADP+ → CMP-N-acetylneuraminate + H+ + NADPH + O2  (cytosol)
   Evidence: PMID 10052592, 1964451, 2249689

25. MAR04536, EC 2.7.7.43
   CMP-N-acetylneuraminate + PPi ⇌ CTP + N-acetylneuraminate  (nucleus)
   Genes: CMAS
   Evidence: PMID 6084482, 9689047

26. MAR08366
   ATP + N-acetylgalactosamine → ADP + H+ + N-acetylgalactosamine-1-phosphate  (cytosol) Closed in the default model.

27. MAR08368
   H+ + N-acetylgalactosamine-1-phosphate + UTP → PPi + UDP-N-acetyl-D-galactosamine  (cytosol)

28. MAR08367
   ITP + N-acetylgalactosamine → H+ + IDP + N-acetylgalactosamine-1-phosphate  (cytosol)

29. MAR08371
   H2O + mannose-6-phosphate + PEP → 3-deoxy-D-glycero-D-galacto-2-nonulosonic acid-9-phosphate + Pi  (cytosol)
   Genes: NANS Closed in the default model.

30. MAR08372
   3-deoxy-D-glycero-D-galacto-2-nonulosonic acid-9-phosphate + H2O → 3-deoxy-D-glycero-D-galacto-2-nonulosonic acid + Pi  (cytosol) Closed in the default model.

31. MAR08375, EC 3.2.1.14
   chitin-component + H2O → N-acetylglucosamine  (cytosol)
   Genes: MANSC1 or CHI3L1 or CHIT1 or CHIA Closed in the default model.

32. MAR08376, EC 3.2.1.14
   chitin-component + H2O → N-acetylglucosamine  (extracellular)
   Genes: CHIA Closed in the default model.

Subsystem: Amino sugar and nucleotide sugar metabolism